SRR9275439.asm1 (Gibbons-Lab/2021_microbiome_course_data): Citric Acid Cycle
Organism: an organism or community that the file does not name
16 reactions and 21 genes.
The model file names no subsystems; reactions are grouped by the subsystem or pathway that their identifiers have in BiGG, VMH, KEGG or MetaCyc, so a group may be only a fragment of its pathway.

1. Oxoglutarate dehydrogenase (dihydrolipoamide S-succinyltransferase) (AKGDb), EC 2.3.1.61
   CoA + S Succinyldihydrolipoamide → Dihydrolipoamide + Succinyl-CoA  (cytosol)
   Genes: k141_87_29

2. Succinyl-CoA synthetase (ADP-forming) (SUCOAS), EC 6.2.1.5
   ATP + CoA + Succinate ⇌ ADP + Phosphate + Succinyl-CoA  (cytosol)
   Genes: k141_10_57 or (k141_63_25 and k141_63_26)

3. FRD, EC 1.3.5.1
   FADH2 + Fumarate → FAD + Succinate  (cytosol)
   Genes: k141_10_48

4. Fumarate reductase (FRD2)
   Fumarate + Menaquinol 8 → Menaquinone 8 + Succinate  (cytosol)
   Genes: k141_10_48

5. Fumarate reductase (FRD3), EC 1.3.99.1
   2-Demethylmenaquinol 8 + Fumarate → 2-Demethylmenaquinone 8 + Succinate  (cytosol)
   Genes: k141_10_48

6. Fumarase (FUM), EC 4.2.1.2
   Fumarate + H2O ⇌ L-Malate  (cytosol)
   Genes: k141_136_15 or k141_43_76

7. Malate dehydrogenase (MDH), EC 1.1.1.299, 1.1.1.37
   L-Malate + NAD+ ⇌ H+ + NADH + Oxaloacetate  (cytosol)
   Genes: k141_81_5

8. Citrate synthase (CS), EC 2.3.3.1, 2.3.3.16, 2.3.3.3
   Acetyl-CoA + H2O + Oxaloacetate → Citrate + CoA + H+  (cytosol)
   Genes: k141_110_67

9. Aconitate hydratase (ACONT), EC 4.2.1.3
   Citrate ⇌ Isocitrate  (cytosol)
   Genes: k141_110_65 or (k141_117_4 and k141_117_5)

10. Aconitase (half-reaction B, Isocitrate hydro-lyase) (ACONTb), EC 4.2.1.3
   Cis-Aconitate + H2O ⇌ Isocitrate  (cytosol)
   Genes: k141_110_65

11. Isocitrate dehydrogenase (NADP) (ICDHyr), EC 1.1.1.42
   Isocitrate + NADP+ ⇌ 2-Oxoglutarate + CO2 + NADPH  (cytosol)
   Genes: k141_110_66

12. 2-Oxogluterate dehydrogenase (AKGDH), EC 1.2.1.52, 1.2.4.2, 1.8.1.4, 2.3.1.61
   2-Oxoglutarate + CoA + NAD+ → CO2 + NADH + Succinyl-CoA  (cytosol)
   Genes: k141_10_50 or k141_39_2 or (k141_10_50 and k141_87_29) or (k141_87_27 and k141_87_29)

13. MNXR84838 (KGD2)
   2-Oxoglutarate + CoA + 2 Oxidized ferredoxin → CO2 + 2 Reduced ferredoxin + H+ + Succinyl-CoA  (cytosol)
   Genes: k141_127_136 and k141_127_137

14. 2 oxoglutarate decarboxylase (OXGDC), EC 4.1.1.71
   2-Oxoglutarate + H+ → CO2 + Succinic semialdehyde  (cytosol)
   Genes: k141_117_43 or k141_32_58

15. Aconitase (half-reaction A, Citrate hydro-lyase) (ACONTa), EC 4.2.1.3
   Citrate ⇌ Cis-Aconitate + H2O  (cytosol)
   Genes: k141_110_65

16. Succinate dehydrogenase (SUCD1), EC 1.3.5.1
   FADH2 + Fumarate → FAD + Succinate  (cytosol)
   Genes: k141_10_48 or k141_111_60

Genes: k141_110_65, k141_117_4, k141_117_5, k141_10_50, k141_39_2, k141_87_29, k141_87_27, k141_110_67, k141_10_48, k141_136_15, k141_43_76, k141_110_66, k141_127_136, k141_127_137, k141_81_5, k141_117_43, k141_32_58, k141_111_60, k141_10_57, k141_63_25, k141_63_26